One subsystem of 1314.999 (emmamglass/PATHGENN), a genome-scale metabolic model of Streptococcus pyogenes: 4 reactions and 5 genes.
The model file names no subsystems; reactions are grouped by the subsystem or pathway that their identifiers have in BiGG, VMH, KEGG or MetaCyc, so a group may be only a fragment of its pathway.
The model names genes by KEGG entries, such as sph:MGAS10270_Spy1063. These are probably homologs, not this organism's own genes.

reaction | equation | compartment | EC | gene rule | PMID
Cytosol Aminopeptidase | R-S-Cysteinylglycine + H2O <=> R-S-Alanine + Glycine | cytosol | 3.4.11.1, 3.4.11.2, 3.4.11.23 | sph:MGAS10270_Spy1063 | -
L-cysteinylglycine dipeptidase | Cys-Gly + H2O <=> Glycine + L-Cysteine | cytosol | 3.4.11.1, 3.4.11.2, 3.4.11.23 | sph:MGAS10270_Spy1063 | -
Glutathione Reductase (Nadph) | Oxidized glutathione + NADPH + H+ <=> NADP + 2 GSH | cytosol | 1.6.4.2, 1.8.1.7 | sds:SDEG_0778 | -
GLUTATHIONE PEROXIDASE 6 | H2O2 + 2 GSH => 2 H2O + Oxidized glutathione | cytosol | 1.11.1.9 | stg:MGAS15252_0529 or hyz:AXW84_14840 or soz:Spy49_0511c | -

Genes: sds:SDEG_0778, stg:MGAS15252_0529, hyz:AXW84_14840, soz:Spy49_0511c, sph:MGAS10270_Spy1063

Subsystem: Glutathione metabolism